One subsystem of SRR9219986.asm1 (Gibbons-Lab/2021_microbiome_course_data), a genome-scale metabolic model of an organism or community that the file does not name: 10 reactions and 8 genes.
The model file names no subsystems; reactions are grouped by the subsystem or pathway that their identifiers have in BiGG, VMH, KEGG or MetaCyc, so a group may be only a fragment of its pathway.

- H2O + Lactose-6-phosphate <-> D-Galactose 6-phosphate + Beta-D-Glucose in the cytosol. 6-phospho-beta-galactosidase, encoded by k141_37_27.
- ATP + Beta-D-Glucose -> ADP + Beta D glucose 6 phosphate + H+ in the cytosol. ATP D-glucose 6-phosphotransferase, encoded by k141_210_47.
- Arbutin 6-phosphate + H2O -> Beta D glucose 6 phosphate + Hydroquinone in the cytosol. Arbutin 6-phosphate glucohydrolase, encoded by k141_57_60.
- Acetate + ATP -> Acetyl adenylate + Diphosphate in the cytosol. Acetate CoA ligase AMP-forming, encoded by k141_172_189.
- Acetyl adenylate + CoA <-> Acetyl-CoA + AMP in the cytosol. Acetyl adenylate CoA ligase AMP-forming, encoded by k141_172_189.
- ATP + D-Glucose -> ADP + D-Glucose 6-phosphate + H+ in the cytosol. Hexokinase (D-glucose:ATP), encoded by k141_210_47.
- ATP + D-Fructose -> ADP + D-Fructose 6-phosphate + H+ in the cytosol. Hexokinase (D-fructose:ATP), encoded by k141_133_73.
- ATP + Deamino-NAD+ + Ammonium -> AMP + NAD+ + Diphosphate + H+ in the cytosol. NAD synthase (nh3), encoded by k141_172_126.
- ATP + D-Ribose -> ADP + Alpha-D-Ribose 5-phosphate + H+ in the cytosol. Ribokinase reversible, encoded by k141_78_6.
- ATP + D-Tagatose 6-phosphate -> ADP + D-Tagatose 1,6-biphosphate + H+ in the cytosol. Tagatose-6-phosphate kinase, encoded by k141_251_86.

Subsystem: Carbohydrate Metabolism